One subsystem of AGORA 1.03 Ruminococcus torques ATCC 27756, a genome-scale metabolic model of Ruminococcus torques ATCC 27756: 6 reactions and 7 genes.

1. Fumarase, EC 4.2.1.2
   Fumarate + H2O <-> (S)-malate(2-)  (cytosol)
   Genes: 411460.6.peg.1802 or 411460.6.peg.1804

2. malic enzyme (NAD), EC 1.1.1.38, 1.1.1.39
   (S)-malate(2-) + NAD+ -> CO2 + NADH + pyruvate  (cytosol)
   Genes: 411460.6.peg.784

3. Isocitrate Dehydrogenase (NADP)
   Isocitrate + NADP+ -> 2-Oxoglutarate + CO2 + NADPH  (cytosol)
   Genes: 411460.6.peg.1161

4. 2-oxoglutarate synthase (rev)
   CO2 + Reduced ferredoxin + Succinyl-CoA <-> 2-Oxoglutarate + CoA + Oxidized ferredoxin + H+  (cytosol)
   Genes: 411460.6.peg.2252

5. Oxaloacetate synthase, reversible
   Citrate + CoA + H+ <-> Acetyl-CoA + H2O + Oxaloacetate  (cytosol)
   Genes: 411460.6.peg.1013

6. phosphoenolpyruvate carboxykinase
   ATP + Oxaloacetate <-> ADP + CO2 + Phosphoenolpyruvate  (cytosol)
   Genes: 411460.6.peg.1787

Genes: 411460.6.peg.1802, 411460.6.peg.1804, 411460.6.peg.1161, 411460.6.peg.784, 411460.6.peg.1013, 411460.6.peg.2252, 411460.6.peg.1787

Subsystem: Citric acid cycle